One subsystem of Streptococcus pneumoniae R6 SEED model (ModelSEED/ProjectNotebooks), a genome-scale metabolic model of Streptococcus pneumoniae R6: 6 reactions and 2 genes.

reaction | equation | compartment | EC | gene rule | PMID
NADPH:6,7-dihydropteridine oxidoreductase | NADPH + H+ + Dihydrobiopterin <-> NADP + Tetrahydrobiopterin | cytosol | 1.5.1.34 | peg.546 | -
NADH:6,7-dihydropteridine oxidoreductase | NADH + H+ + Dihydrobiopterin <-> NAD + Tetrahydrobiopterin | cytosol | 1.5.1.34 | peg.546 | -
GTP 7,8-8,9-dihydrolase | H2O + GTP -> Formamidopyrimidine nucleoside triphosphate | cytosol | 3.5.4.16 | peg.268 | -
Formamidopyrimidine nucleoside triphosphate 7,8-8,9-dihydrolase | H2O + Formamidopyrimidine nucleoside triphosphate <-> Formate + H+ + 2,5-Diaminopyrimidine nucleoside triphosphate | cytosol | 3.5.4.16 | peg.268 | -
GTP 7,8-8,9-dihydrolase | 2,5-Diaminopyrimidine nucleoside triphosphate <-> 2,5-Diamino-6-(5'-triphosphoryl-3',4'-trihydroxy-2'-oxopentyl)- amino-4-oxopyrimidine | cytosol | 3.5.4.16 | peg.268 | -
2-Amino-4-hydroxy-6-(erythro-1,2,3-trihydroxypropyl) | 2,5-Diamino-6-(5'-triphosphoryl-3',4'-trihydroxy-2'-oxopentyl)- amino-4-oxopyrimidine -> H2O + 7,8-Dihydroneopterin 3'-triphosphate | cytosol | 3.5.4.16 | peg.268 | -

Genes: peg.546, peg.268

Subsystem: Pterin biosynthesis